A KEGG organism pathway
Organism: Bordetella hinzii (Prokaryotes > Bacteria > Betaproteobacteria > Bordetella) (part 3 of 3)
Derived from the reference map by orthology, which does not show that the pathway is active here.

Further reactions
  Links Glycerol and Glycerone. Glycerol + NAD+ <=> Glycerone + NADH + H+ (R01034, EC 1.1.1.6). Catalysed by glycerol dehydrogenase: gldA (ACR54_00694).
  Links D-Glyceraldehyde and D-Glycerate. D-Glyceraldehyde + NAD+ + H2O <=> D-Glycerate + NADH + H+ (R01752, EC 1.2.1.3). Catalysed by aldehyde dehydrogenase (NAD+): betB_1, puuC_2, puuC_4.
  CDP-diacylglycerol <=> Phosphatidylserine. CDP-diacylglycerol + L-Serine <=> CMP + Phosphatidylserine (R01800, EC 2.7.8.8). Catalysed by CDP-diacylglycerol---serine O-phosphatidyltransferase: ACR54_01085.
  Phosphatidylserine <=> Phosphatidylethanolamine. Phosphatidylserine <=> Phosphatidylethanolamine + CO2 (R02055, EC 4.1.1.65). Catalysed by phosphatidylserine decarboxylase: psd (ACR54_02292).
  Phosphatidate <=> CDP-diacylglycerol. CTP + Phosphatidate <=> Diphosphate + CDP-diacylglycerol (R01799, EC 2.7.7.41). Catalysed by phosphatidate cytidylyltransferase: cdsA (ACR54_02631).
  Phosphatidate <=> 1-Acyl-sn-glycerol 3-phosphate. Phosphatidate + CoA <=> 1-Acyl-sn-glycerol 3-phosphate + Acyl-CoA (R02241, EC 2.3.1.51). Catalysed by 1-acyl-sn-glycerol-3-phosphate acyltransferase: plsC_1 (ACR54_03841), plsC_2 (ACR54_04127).
  Phosphatidylcholine <=> 1,2-Diacyl-sn-glycerol. Phosphatidylcholine + H2O <=> 1,2-Diacyl-sn-glycerol + Choline phosphate (R01312, EC 3.1.4.3). Catalysed by phospholipase C: plcN_1 (ACR54_02024), plcN_2 (ACR54_03336).
  1,2-Diacyl-sn-glycerol <=> Phosphatidate. ATP + 1,2-Diacyl-sn-glycerol <=> ADP + Phosphatidate (R02240, EC 2.7.1.107). Catalysed by diacylglycerol kinase (ATP): dgkA (ACR54_00797).
  Phosphatidylethanolamine <=> 1,2-Diacyl-sn-glycerol. Phosphatidylethanolamine + H2O <=> 1,2-Diacyl-sn-glycerol + Ethanolamine phosphate (R02052, EC 3.1.4.3). Catalysed by phospholipase C: plcN_1, plcN_2.
  ADP <=> ATP. ATP + NDP <=> ADP + Nucleoside triphosphate (R00331, EC 2.7.4.6). Catalysed by nucleoside-diphosphate kinase: ndk (ACR54_03445).
  L-Glutamate 5-semialdehyde <=> L-Glutamyl 5-phosphate. L-Glutamate 5-semialdehyde + Orthophosphate + NADP+ <=> L-Glutamyl 5-phosphate + NADPH + H+ (R03313, EC 1.2.1.41). Catalysed by glutamate-5-semialdehyde dehydrogenase: proA_4 (ACR54_03518).
  N-Acetyl-L-glutamate 5-semialdehyde <=> N-Acetyl-L-glutamate 5-phosphate. N-Acetyl-L-glutamate 5-semialdehyde + Orthophosphate + NADP+ <=> N-Acetyl-L-glutamate 5-phosphate + NADPH + H+ (R03443, EC 1.2.1.38). Catalysed by N-acetyl-gamma-glutamyl-phosphate reductase: argC_1 (ACR54_03599), argC_2 (ACR54_04075).
  L-Ornithine <=> L-Proline. L-Ornithine <=> L-Proline + Ammonia (R00671, EC 4.3.1.12). Catalysed by ornithine cyclodeaminase: rapL_1 (ACR54_00645).
  sn-Glycerol 3-phosphate <=> Glycerone phosphate. sn-Glycerol 3-phosphate + NAD+ <=> Glycerone phosphate + NADH + H+ (R00842, EC 1.1.1.94). Catalysed by glycerol-3-phosphate dehydrogenase (NAD(P)+): gpsA (ACR54_00293).
  sn-Glycerol 3-phosphate <=> Glycerone phosphate. sn-Glycerol 3-phosphate + NADP+ <=> Glycerone phosphate + NADPH + H+ (R00844, EC 1.1.1.94). Catalysed by glycerol-3-phosphate dehydrogenase (NAD(P)+): gpsA.
  sn-Glycerol 3-phosphate <=> Glycerone phosphate. sn-Glycerol 3-phosphate + FAD <=> Glycerone phosphate + FADH2 (R00848, EC 1.1.5.3). Catalysed by glycerol-3-phosphate dehydrogenase: glpD (ACR54_02134).
  sn-Glycerol 3-phosphate <=> 1-Acyl-sn-glycerol 3-phosphate. Acyl phosphate + sn-Glycerol 3-phosphate <=> 1-Acyl-sn-glycerol 3-phosphate + Orthophosphate (R12241, EC 2.3.1.275). Catalysed by acyl phosphate:glycerol-3-phosphate acyltransferase: plsY (ACR54_02172).
  D-Ribulose 5-phosphate <=> D-Xylulose 5-phosphate (R01529, EC 5.1.3.1). Catalysed by ribulose-phosphate 3-epimerase: rpe (ACR54_04342).
  2-Polyprenyl-6-methoxyphenol <=> 2-Polyprenyl-6-methoxy-1,4-benzoquinone. 2-Polyprenyl-6-methoxyphenol + Oxygen <=> 2-Polyprenyl-6-methoxy-1,4-benzoquinone + H2O (R08773, EC 1.14.13.-). Catalysed by 2-octaprenyl-6-methoxyphenol hydroxylase: ubiH.
  2-Polyprenyl-6-methoxy-1,4-benzoquinone <=> 2-Polyprenyl-3-methyl-6-methoxy-1,4-benzoquinone. 2-Polyprenyl-6-methoxy-1,4-benzoquinone + S-Adenosyl-L-methionine <=> 2-Polyprenyl-3-methyl-6-methoxy-1,4-benzoquinone + S-Adenosyl-L-homocysteine (R08774). Catalysed by demethylmenaquinone methyltransferase / 2-methoxy-6-polyprenyl-1,4-benzoquinol methylase: ubiE.
  2-Polyprenyl-3-methyl-6-methoxy-1,4-benzoquinone <=> 2-Polyprenyl-3-methyl-5-hydroxy-6-methoxy-1,4-benzoquinone. 2-Polyprenyl-3-methyl-6-methoxy-1,4-benzoquinone + Reduced acceptor + Oxygen <=> 2-Polyprenyl-3-methyl-5-hydroxy-6-methoxy-1,4-benzoquinone + Acceptor + H2O (R08775, EC 1.14.13.-). Catalysed by 3-demethoxyubiquinol 3-hydroxylase: coq7.
  D-Fructose 1,6-bisphosphate <=> Glycerone phosphate + D-Glyceraldehyde 3-phosphate (R01068, EC 4.1.2.13). Catalysed by fructose-bisphosphate aldolase, class II: fda (ACR54_01541).
  D-Glyceraldehyde 3-phosphate <=> Glycerone phosphate (R01015, EC 5.3.1.1). Catalysed by triosephosphate isomerase (TIM): tpiA (ACR54_01101).
  D-Glyceraldehyde 3-phosphate <=> 3-Phospho-D-glyceroyl phosphate. D-Glyceraldehyde 3-phosphate + Orthophosphate + NAD+ <=> 3-Phospho-D-glyceroyl phosphate + NADH + H+ (R01061, EC 1.2.1.12). Catalysed by glyceraldehyde 3-phosphate dehydrogenase (phosphorylating): gap (ACR54_01497).
  D-Glyceraldehyde 3-phosphate + D-Fructose 6-phosphate <=> D-Erythrose 4-phosphate + D-Xylulose 5-phosphate. D-Fructose 6-phosphate + D-Glyceraldehyde 3-phosphate <=> D-Erythrose 4-phosphate + D-Xylulose 5-phosphate (R01067, EC 2.2.1.1). Catalysed by transketolase: tktA (ACR54_01496), tktB (ACR54_02535), dxs_1 (ACR54_02536).
  D-Glyceraldehyde 3-phosphate + Sedoheptulose 7-phosphate <=> D-Xylulose 5-phosphate + D-Ribose 5-phosphate. Sedoheptulose 7-phosphate + D-Glyceraldehyde 3-phosphate <=> D-Ribose 5-phosphate + D-Xylulose 5-phosphate (R01641, EC 2.2.1.1). Catalysed by transketolase: tktA, tktB, dxs_1.
  D-Ribose 5-phosphate <=> 5-Phospho-alpha-D-ribose 1-diphosphate. ATP + D-Ribose 5-phosphate <=> AMP + 5-Phospho-alpha-D-ribose 1-diphosphate (R01049, EC 2.7.6.1). Catalysed by ribose-phosphate pyrophosphokinase: prs_1 (ACR54_00743), prs_2 (ACR54_04043).
  D-Ribose 5-phosphate <=> D-Ribulose 5-phosphate (R01056, EC 5.3.1.6). Catalysed by ribose 5-phosphate isomerase A: rpiA (ACR54_03009).
  D-Glyceraldehyde 3-phosphate + Sedoheptulose 7-phosphate <=> D-Erythrose 4-phosphate + D-Fructose 6-phosphate. Sedoheptulose 7-phosphate + D-Glyceraldehyde 3-phosphate <=> D-Erythrose 4-phosphate + D-Fructose 6-phosphate (R08575, EC 2.2.1.2). Catalysed by transaldolase: tal_1 (ACR54_01576).
  D-Fructose 6-phosphate <=> D-Fructose 1,6-bisphosphate. D-Fructose 1,6-bisphosphate + H2O <=> D-Fructose 6-phosphate + Orthophosphate (R00762, EC 3.1.3.11). Catalysed by fructose-1,6-bisphosphatase I: fbp (ACR54_02915).
  L-2-Aminoadipate <=> 2-Oxoadipate. L-2-Aminoadipate + 2-Oxoglutarate <=> 2-Oxoadipate + L-Glutamate (R01939, EC 2.6.1.39). Catalysed by 2-aminoadipate transaminase: lysN_1, lysN_2.
  2-Oxoadipate <=> Glutaryl-CoA. 2-Oxoadipate + CoA + NAD+ <=> Glutaryl-CoA + CO2 + NADH + H+ (R01933, EC 1.2.1.-). Catalysed by dihydrolipoyl dehydrogenase: pdhD, lpdA, lpd_1, lpd_2; 2-oxoglutarate dehydrogenase E2 component (dihydrolipoamide succinyltransferase): sucB.
  Glutaryl-CoA <=> Crotonoyl-CoA. Glutaryl-CoA + Electron-transferring flavoprotein <=> Crotonoyl-CoA + Reduced electron-transferring flavoprotein + CO2 (R02488, EC 1.3.8.6). Catalysed by glutaryl-CoA dehydrogenase: mmgC_3 (ACR54_01556).
  Indole <=> L-Tryptophan. L-Serine + Indole <=> L-Tryptophan + H2O (R00674, EC 4.2.1.20). Catalysed by tryptophan synthase alpha chain: trpA; tryptophan synthase beta chain: trpB.
  Shikimate <=> 3-Dehydroshikimate. Shikimate + PQQ <=> 3-Dehydroshikimate + PQQH2 (R02415, EC 1.1.5.8). Catalysed by quinate dehydrogenase (quinone): quiA_1 (ACR54_01234).
  L-Arginine <=> Urea + L-Ornithine. L-Arginine + H2O <=> L-Ornithine + Urea (R00551, EC 3.5.3.1). Catalysed by arginase: rocF (ACR54_00670).
  Urea <=> Urea-1-carboxylate. ATP + Urea + HCO3- <=> ADP + Orthophosphate + Urea-1-carboxylate (R00774, EC 6.3.4.6). Catalysed by urea/guanidine carboxylase: accA1_1 (ACR54_01301).
  Urea-1-carboxylate <=> CO2. Urea-1-carboxylate + H2O <=> 2 CO2 + 2 Ammonia (R00005, EC 3.5.1.54). Catalysed by allophanate hydrolase: atzF (ACR54_01300).
  L-Arginine <=> Agmatine. L-Arginine <=> Agmatine + CO2 (R00566, EC 4.1.1.19). Catalysed by arginine decarboxylase: adiA (ACR54_00685).
  Agmatine <=> Putrescine. Agmatine + H2O <=> Putrescine + Urea (R01157, EC 3.5.3.11). Catalysed by agmatinase: pah (ACR54_01550).
  Prephenate <=> 3-(4-Hydroxyphenyl)pyruvate. Prephenate + NAD+ <=> 3-(4-Hydroxyphenyl)pyruvate + CO2 + NADH + H+ (R01728, EC 1.3.1.12). Catalysed by prephenate dehydrogenase: ACR54_03084.
  Isocitrate <=> Oxalosuccinate. Isocitrate + NADP+ <=> Oxalosuccinate + NADPH + H+ (R01899, EC 1.1.1.42). Catalysed by isocitrate dehydrogenase: icd_1 (ACR54_01024), icd_2 (ACR54_02330).
  Oxalosuccinate <=> 2-Oxoglutarate. Oxalosuccinate <=> 2-Oxoglutarate + CO2 (R00268, EC 1.1.1.42). Catalysed by isocitrate dehydrogenase: icd_1, icd_2.
  (S)-Malate <=> Fumarate. (S)-Malate <=> Fumarate + H2O (R01082, EC 4.2.1.2). Catalysed by fumarate hydratase, class I: fumB_2 (ACR54_03836); fumarate hydratase subunit alpha: ttdA (ACR54_01704); fumarate hydratase subunit beta: fumB_1 (ACR54_01703); fumarate hydratase, class II: fumC (ACR54_03820).
  D-Glucose 1-phosphate <=> alpha-D-Glucose 6-phosphate (R00959, EC 5.4.2.2). Catalysed by phosphomannomutase / phosphoglucomutase: algC.
  alpha-D-Glucose 6-phosphate <=> beta-D-Glucose 6-phosphate (R02739, EC 5.3.1.9). Catalysed by glucose-6-phosphate isomerase: pgi (ACR54_00724).
  alpha-D-Glucose 6-phosphate <=> beta-D-Fructose 6-phosphate (R02740, EC 5.3.1.9). Catalysed by glucose-6-phosphate isomerase: pgi.
  alpha-D-Glucose 6-phosphate <=> D-Fructose 6-phosphate (R13199, EC 5.3.1.9). Catalysed by glucose-6-phosphate isomerase: pgi.
  D-Glucose 1-phosphate <=> D-Glucose 6-phosphate (R08639, EC 5.4.2.2). Catalysed by phosphomannomutase / phosphoglucomutase: algC.
  D-Glucono-1,5-lactone <=> D-Gluconic acid. D-Glucono-1,5-lactone + H2O <=> D-Gluconic acid (R01519, EC 3.1.1.17). Catalysed by gluconolactonase: gnl (ACR54_01178).
  D-Glucose <=> D-Glucono-1,5-lactone. D-Glucose + Ubiquinone <=> D-Glucono-1,5-lactone + Ubiquinol (R06620, EC 1.1.5.2). Catalysed by quinoprotein glucose dehydrogenase: quiA_2 (ACR54_04029).
  D-Glucose 6-phosphate <=> D-Fructose 6-phosphate (R00771, EC 5.3.1.9). Catalysed by glucose-6-phosphate isomerase: pgi.
  1D-myo-Inositol 3-phosphate <=> myo-Inositol. 1D-myo-Inositol 3-phosphate + H2O <=> myo-Inositol + Orthophosphate (R01187, EC 3.1.3.25). Catalysed by myo-inositol-1(or 4)-monophosphatase: suhB_1 (ACR54_01216), suhB_3 (ACR54_03917).
  L-Homoserine <=> O-Succinyl-L-homoserine. Succinyl-CoA + L-Homoserine <=> CoA + O-Succinyl-L-homoserine (R01777, EC 2.3.1.46). Catalysed by homoserine O-acetyltransferase/O-succinyltransferase: metX (ACR54_04290).
  Succinate <=> Succinyl-CoA. ATP + Succinate + CoA <=> ADP + Orthophosphate + Succinyl-CoA (R00405, EC 6.2.1.5). Catalysed by succinyl-CoA synthetase alpha subunit: sucD_2 (ACR54_01759); succinyl-CoA synthetase beta subunit: sucC_1 (ACR54_01758).
  Succinate <=> Fumarate. Quinone + Succinate <=> Hydroquinone + Fumarate (R02164, EC 1.3.5.1). Catalysed by succinate dehydrogenase flavoprotein subunit: frdA (ACR54_02400), sdhA (ACR54_03236); succinate dehydrogenase iron-sulfur subunit: frdB (ACR54_02399), sdhB (ACR54_03235); succinate dehydrogenase cytochrome b subunit: sdhC (ACR54_03238); succinate dehydrogenase membrane anchor subunit: sdhD (ACR54_03237).
  Succinate <=> Succinyl-CoA. Succinyl-CoA + Acetate <=> Acetyl-CoA + Succinate (R10343, EC 2.8.3.18). Catalysed by succinyl-CoA:acetate CoA-transferase: cat1_1 (ACR54_03535).
  L-Threonine <=> Glycine. L-Threonine <=> Glycine + Acetaldehyde (R00751, EC 4.1.2.48). Catalysed by threonine aldolase: ltaE (ACR54_03271).
  L-Threonine <=> 2-Oxobutanoate. L-Threonine <=> 2-Oxobutanoate + Ammonia (R00996, EC 4.3.1.19). Catalysed by threonine dehydratase: tdcB_1, ilvA.
  Penicillin <=> 6-Aminopenicillanate. Penicillin + H2O <=> Carboxylate + 6-Aminopenicillanate (R02170, EC 3.5.1.11). Catalysed by penicillin G amidase: acyII (ACR54_02532).
  Penicillin <=> Penicilloic acid. Penicillin + H2O <=> Penicilloic acid (R06363, EC 3.5.2.6). Catalysed by beta-lactamase class A: bla (ACR54_01737).
  Fe-coproporphyrin III <=> Coproporphyrin III. Fe-coproporphyrin III + 2 H+ <=> Coproporphyrin III + Fe2+ (R11329, EC 4.99.1.9). Catalysed by protoporphyrin/coproporphyrin ferrochelatase: hemH.
  Aminofructose 6-phosphate <=> Iminoerythrose 4-phosphate. Aminofructose 6-phosphate + D-Ribose 5-phosphate <=> Iminoerythrose 4-phosphate + Sedoheptulose 7-phosphate (R06590, EC 2.2.1.1). Catalysed by transketolase: tktA, tktB, dxs_1.
  AMP <=> ADP. ATP + AMP <=> 2 ADP (R00127, EC 2.7.4.3). Catalysed by adenylate kinase: adk (ACR54_02838).
  IMP <=> 1-(5'-Phosphoribosyl)-5-formamido-4-imidazolecarboxamide. IMP + H2O <=> 1-(5'-Phosphoribosyl)-5-formamido-4-imidazolecarboxamide (R01127, EC 3.5.4.10). Catalysed by phosphoribosylaminoimidazolecarboxamide formyltransferase / IMP cyclohydrolase: purH (ACR54_00950).
  IMP <=> Xanthosine 5'-phosphate. IMP + NAD+ + H2O <=> Xanthosine 5'-phosphate + NADH + H+ (R01130, EC 1.1.1.205). Catalysed by IMP dehydrogenase: guaB (ACR54_01996).
  Xanthosine 5'-phosphate <=> Xanthosine. Xanthosine 5'-phosphate + H2O <=> Xanthosine + Orthophosphate (R02719, EC 3.1.3.5). Catalysed by 5'-nucleotidase: ACR54_00383; 5'/3'-nucleotidase: surE (ACR54_02173); 5'-nucleotidase / UDP-sugar diphosphatase: ACR54_03869.
  L-Asparagine <=> L-Aspartate. L-Asparagine + H2O <=> L-Aspartate + Ammonia (R00485, EC 3.5.1.1). Catalysed by L-asparaginase: ansA (ACR54_00005); L-asparaginase / beta-aspartyl-peptidase: iaaA (ACR54_03264).
  Sulfate <=> Adenylyl sulfate. ATP + Sulfate <=> Diphosphate + Adenylyl sulfate (R00529, EC 2.7.7.4). Catalysed by sulfate adenylyltransferase subunit 1: cysNC (ACR54_03060); sulfate adenylyltransferase subunit 2: cysD (ACR54_03061).
  L-Asparagine <=> L-Aspartate. ATP + L-Aspartate + L-Glutamine + H2O <=> AMP + Diphosphate + L-Asparagine + L-Glutamate (R00578, EC 6.3.5.4). Catalysed by asparagine synthase (glutamine-hydrolysing): asnB_1 (ACR54_00090), asnB_2 (ACR54_00091), asnB_3 (ACR54_00100), asnB_4 (ACR54_00720).
  N-Acetylornithine <=> L-Ornithine. N-Acetylornithine + H2O <=> Acetate + L-Ornithine (R00669, EC 3.5.1.16). Catalysed by acetylornithine deacetylase: argE_2 (ACR54_01154), ACR54_02406, argE_3 (ACR54_03317).
  (S)-Lactate <=> Pyruvate. (S)-Lactate + NAD+ <=> Pyruvate + NADH + H+ (R00703, EC 1.1.1.27). Catalysed by L-lactate dehydrogenase: ldh (ACR54_04273).
  Ethanol <=> Acetaldehyde. Ethanol + NAD+ <=> Acetaldehyde + NADH + H+ (R00754, EC 1.1.1.1). Catalysed by S-(hydroxymethyl)glutathione dehydrogenase / alcohol dehydrogenase: flhA_2 (ACR54_04477); alcohol dehydrogenase, propanol-preferring: adh (ACR54_00695), adhT (ACR54_04348).
  5-Phosphoribosylamine <=> 5-Phospho-alpha-D-ribose 1-diphosphate. 5-Phosphoribosylamine + Diphosphate + L-Glutamate <=> L-Glutamine + 5-Phospho-alpha-D-ribose 1-diphosphate + H2O (R01072, EC 2.4.2.14). Catalysed by amidophosphoribosyltransferase: purF (ACR54_02641).
  L-Leucine <=> 4-Methyl-2-oxopentanoate. L-Leucine + 2-Oxoglutarate <=> 4-Methyl-2-oxopentanoate + L-Glutamate (R01090, EC 2.6.1.42). Catalysed by branched-chain amino acid aminotransferase: ilvE_1, ilvE_2, ilvE_3.
  Butanoyl-CoA <=> Crotonoyl-CoA. Butanoyl-CoA + FAD <=> FADH2 + Crotonoyl-CoA (R01175, EC 1.3.8.7). Catalysed by acyl-CoA dehydrogenase: mmgC_1 (ACR54_00755), bbsG (ACR54_00862), ACR54_01620, mmgC_5 (ACR54_02219), mmgC_6 (ACR54_02366), ACR54_02648, ACR54_03707, acdA_5 (ACR54_04140).
  Apo-[acyl-carrier protein] <=> Acyl-carrier protein. CoA + Apo-[acyl-carrier protein] <=> Adenosine 3',5'-bisphosphate + Acyl-carrier protein (R01625, EC 2.7.8.7). Catalysed by holo-[acyl-carrier protein] synthase: acpS (ACR54_01402).
  (S)-3-Hydroxybutanoyl-CoA <=> Acetoacetyl-CoA. (S)-3-Hydroxybutanoyl-CoA + NAD+ <=> Acetoacetyl-CoA + NADH + H+ (R01975, EC 1.1.1.35). Catalysed by 3-hydroxyacyl-CoA dehydrogenase / enoyl-CoA hydratase / 3-hydroxybutyryl-CoA epimerase: fadJ_1 (ACR54_01254), fadJ_2 (ACR54_02368).
  N-Acetylornithine <=> N-Acetyl-L-glutamate 5-semialdehyde. N-Acetylornithine + 2-Oxoglutarate <=> N-Acetyl-L-glutamate 5-semialdehyde + L-Glutamate (R02283, EC 2.6.1.11). Catalysed by acetylornithine/N-succinyldiaminopimelate aminotransferase: argD_1 (ACR54_00475), argD_2 (ACR54_02855), astC (ACR54_04566).
  (S)-3-Hydroxybutanoyl-CoA <=> Crotonoyl-CoA. (S)-3-Hydroxybutanoyl-CoA <=> Crotonoyl-CoA + H2O (R03026, EC 4.2.1.150, 4.2.1.17). Catalysed by enoyl-CoA hydratase: echA8_10 (ACR54_04332); short-chain-enoyl-CoA hydratase: caiD_1 (ACR54_00757), paaG_1 (ACR54_00919), fadB_2 (ACR54_02348), echA8_6 (ACR54_02425), paaF_2 (ACR54_03711); 3-hydroxyacyl-CoA dehydrogenase / enoyl-CoA hydratase / 3-hydroxybutyryl-CoA epimerase: fadJ_1, fadJ_2.
  (S)-2-Methylbutanoyl-CoA <=> 2-Methylbut-2-enoyl-CoA. (S)-2-Methylbutanoyl-CoA + Acceptor <=> 2-Methylbut-2-enoyl-CoA + Reduced acceptor (R03172, EC 1.3.8.7). Catalysed by acyl-CoA dehydrogenase: mmgC_1, bbsG, ACR54_01620, mmgC_5, mmgC_6, ACR54_02648, ACR54_03707, acdA_5.
  5-Phosphoribosylamine <=> 5'-Phosphoribosylglycinamide. ATP + 5-Phosphoribosylamine + Glycine <=> ADP + Orthophosphate + 5'-Phosphoribosylglycinamide (R04144, EC 6.3.4.13). Catalysed by phosphoribosylamine---glycine ligase: purD (ACR54_02967).
  5'-Phosphoribosylglycinamide <=> 5'-Phosphoribosyl-N-formylglycinamide. 10-Formyltetrahydrofolate + 5'-Phosphoribosylglycinamide <=> Tetrahydrofolate + 5'-Phosphoribosyl-N-formylglycinamide (R04325, EC 2.1.2.2). Catalysed by phosphoribosylglycinamide formyltransferase 1: purN (ACR54_01910).
  5'-Phosphoribosyl-N-formylglycinamide <=> 2-(Formamido)-N1-(5'-phosphoribosyl)acetamidine. ATP + 5'-Phosphoribosyl-N-formylglycinamide + L-Glutamine + H2O <=> ADP + Orthophosphate + 2-(Formamido)-N1-(5'-phosphoribosyl)acetamidine + L-Glutamate (R04463, EC 6.3.5.3). Catalysed by phosphoribosylformylglycinamidine synthase: purL (ACR54_01978).
  2-(Formamido)-N1-(5'-phosphoribosyl)acetamidine <=> Aminoimidazole ribotide. ATP + 2-(Formamido)-N1-(5'-phosphoribosyl)acetamidine <=> ADP + Orthophosphate + Aminoimidazole ribotide (R04208, EC 6.3.3.1). Catalysed by phosphoribosylformylglycinamidine cyclo-ligase: purM (ACR54_03826).
  Aminoimidazole ribotide <=> 5-Carboxyamino-1-(5-phospho-D-ribosyl)imidazole. ATP + Aminoimidazole ribotide + HCO3- <=> ADP + Orthophosphate + 5-Carboxyamino-1-(5-phospho-D-ribosyl)imidazole (R07404, EC 6.3.4.18). Catalysed by 5-(carboxyamino)imidazole ribonucleotide synthase: purK (ACR54_01546).
  5-Carboxyamino-1-(5-phospho-D-ribosyl)imidazole <=> 1-(5-Phospho-D-ribosyl)-5-amino-4-imidazolecarboxylate (R07405, EC 5.4.99.18). Catalysed by 5-(carboxyamino)imidazole ribonucleotide mutase: purE (ACR54_01545).
  1-(5-Phospho-D-ribosyl)-5-amino-4-imidazolecarboxylate <=> 1-(5'-Phosphoribosyl)-5-amino-4-(N-succinocarboxamide)-imidazole. ATP + 1-(5-Phospho-D-ribosyl)-5-amino-4-imidazolecarboxylate + L-Aspartate <=> ADP + Orthophosphate + 1-(5'-Phosphoribosyl)-5-amino-4-(N-succinocarboxamide)-imidazole (R04591, EC 6.3.2.6). Catalysed by phosphoribosylaminoimidazole-succinocarboxamide synthase: purC (ACR54_01542).
  1-(5'-Phosphoribosyl)-5-amino-4-(N-succinocarboxamide)-imidazole <=> 1-(5'-Phosphoribosyl)-5-amino-4-imidazolecarboxamide. 1-(5'-Phosphoribosyl)-5-amino-4-(N-succinocarboxamide)-imidazole <=> Fumarate + 1-(5'-Phosphoribosyl)-5-amino-4-imidazolecarboxamide (R04559, EC 4.3.2.2). Catalysed by adenylosuccinate lyase: purB (ACR54_02896).
  1-(5'-Phosphoribosyl)-5-amino-4-imidazolecarboxamide <=> 1-(5'-Phosphoribosyl)-5-formamido-4-imidazolecarboxamide. 10-Formyltetrahydrofolate + 1-(5'-Phosphoribosyl)-5-amino-4-imidazolecarboxamide <=> Tetrahydrofolate + 1-(5'-Phosphoribosyl)-5-formamido-4-imidazolecarboxamide (R04560, EC 2.1.2.3). Catalysed by phosphoribosylaminoimidazolecarboxamide formyltransferase / IMP cyclohydrolase: purH.
  5'-Phosphoribosylglycinamide <=> 5'-Phosphoribosyl-N-formylglycinamide. Formate + ATP + 5'-Phosphoribosylglycinamide <=> ADP + Orthophosphate + 5'-Phosphoribosyl-N-formylglycinamide (R06974, EC 6.3.1.21). Catalysed by phosphoribosylglycinamide formyltransferase 2: purT (ACR54_04249).
  (2S,3S)-3-Hydroxy-2-methylbutanoyl-CoA <=> 2-Methylacetoacetyl-CoA. (2S,3S)-3-Hydroxy-2-methylbutanoyl-CoA + NAD+ <=> 2-Methylacetoacetyl-CoA + NADH + H+ (R04203, EC 1.1.1.35). Catalysed by 3-hydroxyacyl-CoA dehydrogenase / enoyl-CoA hydratase / 3-hydroxybutyryl-CoA epimerase: fadJ_1, fadJ_2.
  (2S,3S)-3-Hydroxy-2-methylbutanoyl-CoA <=> 2-Methylbut-2-enoyl-CoA. (2S,3S)-3-Hydroxy-2-methylbutanoyl-CoA <=> 2-Methylbut-2-enoyl-CoA + H2O (R04204, EC 4.2.1.17). Catalysed by enoyl-CoA hydratase: echA8_10; 3-hydroxyacyl-CoA dehydrogenase / enoyl-CoA hydratase / 3-hydroxybutyryl-CoA epimerase: fadJ_1, fadJ_2.
  2-Octaprenyl-6-methoxy-1,4-benzoquinone <=> 2-Octaprenyl-3-methyl-6-methoxy-1,4-benzoquinone. 2-Octaprenyl-6-methoxy-1,4-benzoquinone + S-Adenosyl-L-methionine <=> 2-Octaprenyl-3-methyl-6-methoxy-1,4-benzoquinone + S-Adenosyl-L-homocysteine (R04990). Catalysed by demethylmenaquinone methyltransferase / 2-methoxy-6-polyprenyl-1,4-benzoquinol methylase: ubiE.
  2-Octaprenyl-3-methyl-5-hydroxy-6-methoxy-1,4-benzoquinone <=> Ubiquinone-8. 2-Octaprenyl-3-methyl-5-hydroxy-6-methoxy-1,4-benzoquinone + S-Adenosyl-L-methionine <=> Ubiquinone-8 + S-Adenosyl-L-homocysteine (R05614, EC 2.1.1.64). Catalysed by 2-polyprenyl-6-hydroxyphenyl methylase / 3-demethylubiquinone-9 3-methyltransferase: ubiG_2.
  Lathosterol <=> 7-Dehydrocholesterol. Lathosterol + 2 Ferrocytochrome b5 + Oxygen + 2 H+ <=> 7-Dehydrocholesterol + 2 Ferricytochrome b5 + 2 H2O (R07215, EC 1.14.19.20). Catalysed by Delta7-sterol 5-desaturase: ACR54_02498.
  UDP-glucose <=> D-Glucose 1-phosphate. UTP + D-Glucose 1-phosphate <=> Diphosphate + UDP-glucose (R00289, EC 2.7.7.9). Catalysed by UTP--glucose-1-phosphate uridylyltransferase: gtaB (ACR54_00961).
  Prephytoene diphosphate <=> all-trans-Phytoene + Diphosphate (R07270, EC 2.5.1.32). Catalysed by 15-cis-phytoene synthase: crtB_1.
  Episterol + 2 Ferrocytochrome b5 + Oxygen + 2 H+ <=> 5,7,24(28)-Ergostatrienol + 2 Ferricytochrome b5 + 2 H2O (R07505). Catalysed by Delta7-sterol 5-desaturase: ACR54_02498.
  Enzyme N6-(dihydrolipoyl)lysine + NAD+ <=> Enzyme N6-(lipoyl)lysine + NADH + H+ (R07618, EC 1.8.1.4). Catalysed by dihydrolipoyl dehydrogenase: pdhD, lpdA, lpd_1, lpd_2.

Other genes on the map
  plsX (ACR54_03302): Phosphate acyltransferase [K03621; EC 2.3.1.274]
  ACR54_03205: Acyl-coenzyme A:6-aminopenicillanic acid acyl-transferase [K19200]
  ACR54_03398: Acyl-coenzyme A:6-aminopenicillanic acid acyl-transferase [K19200]

The pathway described above: Biosynthesis of secondary metabolites - Bordetella hinzii
KEGG pathway bhz01110

Modules complete in this genome
  Valine/isoleucine biosynthesis, pyruvate => valine / 2-oxobutanoate => isoleucine (M00019)
  Shikimate pathway, phosphoenolpyruvate + erythrose-4P => chorismate (M00022)
  Tryptophan biosynthesis, chorismate => tryptophan (M00023)
  Phenylalanine biosynthesis, chorismate => phenylpyruvate => phenylalanine (M00024)
  Histidine biosynthesis, PRPP => histidine (M00026)
  Glyoxylate cycle (M00012)
  Ubiquinone biosynthesis, prokaryotes, chorismate (+ polyprenyl-PP) => ubiquinol (M00117)
  Pantothenate biosynthesis, valine/L-aspartate => pantothenate (M00119)
  Threonine biosynthesis, aspartate => homoserine => threonine (M00018)
  Heme biosynthesis, plants and bacteria, glutamate => heme (M00121)
  Leucine biosynthesis, 2-oxoisovalerate => 2-oxoisocaproate (M00432)
  Siroheme biosynthesis, glutamyl-tRNA => siroheme (M00846)
  dTDP-L-Rha biosynthesis, Glc-1P => dTDP-L-Rha (M00793)
